Path2Models BMID000000141067: Ascorbate and aldarate metabolism
Organism: Actinoplanes missouriensis (strain ATCC 14538 / DSM 43046 / CBS 188.64 / JCM 3121 / NCIMB 12654 / NBRC 102363 / 431)
5 reactions and 5 genes.
The model assigns no subsystems; reactions are grouped by the KEGG pathway of their KEGG reaction, so a group may be only a fragment of its pathway. Arrows are two-way because the pipeline did not curate directions.

- H2O + 5-dehydro-4-deoxy-D-glucarate(2-) <=> D-glucarate in the intracellular. D-Glucarate hydro-lyase (EC 4.2.1.40), encoded by AMIS_59860.
- H2O + 2-dehydro-3-deoxy-D-glucarate(2-) <=> D-glucarate in the intracellular. D-glucarate hydro-lyase (EC 4.2.1.40), encoded by AMIS_59860.
- H(+) + 5-dehydro-4-deoxy-D-glucarate(2-) <=> CO(2) + H2O + 2,5-dioxopentanoate in the intracellular. 5-Dehydro-4-deoxy-D-glucarate hydro-lyase (decarboxylating) (EC 4.2.1.41), encoded by AMIS_59870.
- H2O + UDP-D-glucose(2-) + 2 NAD(+) <=> 3 H(+) + 2 NADH(2-) + UDP-alpha-D-glucuronate(3-) in the intracellular. UDP-glucose:NAD+ 6-oxidoreductase (EC 1.1.1.22), encoded by AMIS_51250.
- H(+) + NADH(2-) + L-galactono-1,4-lactone <=> L-galactopyranose + NAD(+) in the intracellular. L-galactose:NAD+ 1-oxidoreductase (EC 1.1.1.122, 1.1.1.316), encoded by AMIS_21910 or AMIS_29620.